Pathway: Benzoate degradation - Salmonella enterica subsp. enterica serovar Heidelberg B182
KEGG pathway shb00362
Organism: Salmonella enterica subsp. enterica serovar Heidelberg B182 (Prokaryotes > Bacteria > Enterobacteria > Salmonella)
Genes are placed on KEGG's reference pathway by orthology. The organism may not use every step.
Class: Metabolism > Xenobiotics biodegradation and metabolism

## Reactions
* Cyclohexane-1-carboxylate => trans-4-Hydroxycyclohexanecarboxylate. Cyclohexane-1-carboxylate + 2 Reduced ferredoxin + Oxygen + 2 H+ <=> trans-4-Hydroxycyclohexanecarboxylate + 2 Oxidized ferredoxin + H2O (R13327, EC 1.14.15.40). Catalysed by ferredoxin, 2Fe-2S: SU5_03135.
* 3-Oxoadipyl-CoA => Succinyl-CoA + Acetyl-CoA. Succinyl-CoA + Acetyl-CoA <=> CoA + 3-Oxoadipyl-CoA (R00829, EC 2.3.1.16). Catalysed by acetyl-CoA acyltransferase: SU5_02984, SU5_090.
* 3-Hydroxypimeloyl-CoA => 3-Oxopimeloyl-CoA. 3-Hydroxypimeloyl-CoA + NAD+ <=> 3-Oxopimeloyl-CoA + NADH + H+ (R05305, EC 1.1.1.35). Catalysed by 3-hydroxyacyl-CoA dehydrogenase / enoyl-CoA hydratase / 3-hydroxybutyryl-CoA epimerase: SU5_02983; 3-hydroxyacyl-CoA dehydrogenase / enoyl-CoA hydratase / 3-hydroxybutyryl-CoA epimerase / enoyl-CoA isomerase: SU5_091.
* 3-Oxopimeloyl-CoA => Glutaryl-CoA. 3-Oxopimeloyl-CoA + CoA <=> Glutaryl-CoA + Acetyl-CoA (R05586, EC 2.3.1.16). Catalysed by acetyl-CoA acyltransferase: SU5_02984, SU5_090.
* Crotonoyl-CoA => (S)-3-Hydroxybutanoyl-CoA. (S)-3-Hydroxybutanoyl-CoA <=> Crotonoyl-CoA + H2O (R03026, EC 4.2.1.17). Catalysed by 3-hydroxyacyl-CoA dehydrogenase / enoyl-CoA hydratase / 3-hydroxybutyryl-CoA epimerase: SU5_02983; 3-hydroxyacyl-CoA dehydrogenase / enoyl-CoA hydratase / 3-hydroxybutyryl-CoA epimerase / enoyl-CoA isomerase: SU5_091.
* Acetoacetyl-CoA => Acetyl-CoA. 2 Acetyl-CoA <=> CoA + Acetoacetyl-CoA (R00238, EC 2.3.1.16, 2.3.1.9). Catalysed by acetyl-CoA C-acetyltransferase: SU5_03509; acetyl-CoA acyltransferase: SU5_02984, SU5_090.
* Glutaconyl-1-CoA => Crotonoyl-CoA. Glutaconyl-1-CoA <=> Crotonoyl-CoA + CO2 (R03028, EC 1.3.8.6, 7.2.4.5). Catalysed by carboxybiotin decarboxylase: SU5_01440, SU5_03835, SU5_0690.
* 3-Hydroxybenzoate => 2,5-Dihydroxybenzoate. 3-Hydroxybenzoate + Oxygen + NADH + H+ <=> 2,5-Dihydroxybenzoate + NAD+ + H2O (R02589, EC 1.14.13.24). Catalysed by 3-hydroxybenzoate 6-monooxygenase: SU5_02767.

## Compounds on the reference map, across all species
Pyruvate; Acetyl-CoA; Oxaloacetate; Acetaldehyde; Catechol; Succinyl-CoA; Phenol; 4-Hydroxybenzoate; Benzoate; 2,3-Dihydroxybenzoate; 3,4-Dihydroxybenzoate; Acetoacetyl-CoA; Benzoyl-CoA; Glutaryl-CoA; Hydroquinone; 3-Hydroxybenzoate; 2-Hydroxy-2,4-pentadienoate; 2,5-Dihydroxybenzoate; 2-Hydroxymuconate semialdehyde; 3-Oxoadipate; Crotonoyl-CoA; Pimeloyl-CoA; (S)-3-Hydroxybutanoyl-CoA; 3-Carboxy-cis,cis-muconate; 2-Carboxy-2,5-dihydro-5-oxofuran-2-acetate; Benzene; Resorcinol; 2-Maleylacetate; 3-Oxoadipyl-CoA; Glutaconyl-1-CoA; cis,cis-Muconate; 2-Hydroxymuconate; 4-Methoxybenzoate; Benzene-1,2,4-triol; 4-Hydroxybenzoyl-CoA; gamma-Oxalocrotonate; 2-Oxo-2,3-dihydrofuran-5-acetate; 4-Hydroxy-2-oxopentanoate; 2-Pyrone-4,6-dicarboxylate; 3-Hydroxy-cis,cis-muconate; 4-Oxocyclohexanecarboxylate; cis-1,2-Dihydrobenzene-1,2-diol; 4-Carboxy-4-hydroxy-2-oxoadipate; (1E,3E)-4-Hydroxybuta-1,3-diene-1,2,4-tricarboxylate; trans-4-Hydroxycyclohexanecarboxylate; (1E)-4-Oxobut-1-ene-1,2,4-tricarboxylate; 3-Carboxy-2-hydroxymuconate semialdehyde; 4-Carboxy-2-hydroxymuconate semialdehyde; 3-Carboxy-2,5-dihydro-5-oxofuran-2-acetate; 2-Hydroxy-2-hydropyrone-4,6-dicarboxylate; Parapyruvate; 4-Methylene-2-oxoglutarate; (1R,6S)-1,6-Dihydroxycyclohexa-2,4-diene-1-carboxylate; Cyclohexa-1,5-diene-1-carbonyl-CoA; 2-Aminobenzenesulfonate; 3-Sulfocatechol; 3-Hydroxypimeloyl-CoA; 3-Oxopimeloyl-CoA; 6-Carboxyhex-2-enoyl-CoA; 6-Hydroxycyclohex-1-ene-1-carbonyl-CoA; Cyclohexa-2,5-diene-1-carbonyl-CoA; Cyclohexa-1,4-diene-1-carbonyl-CoA; Cyclohex-1-ene-1-carbonyl-CoA; 2-Hydroxycyclohexane-1-carbonyl-CoA; 2-Oxocyclohexane-1-carbonyl-CoA; 6-Oxocyclohex-1-ene-1-carbonyl-CoA; Cyclohexane-1-carboxylate; Cyclohexane-1-carbonyl-CoA; 5-Carboxy-2-pentenoyl-CoA; (S)-5-Oxo-2,5-dihydrofuran-2-acetate; 3,4-Didehydroadipyl-CoA; 3,4-Didehydroadipyl-CoA semialdehyde; 2,3-Epoxy-2,3-dihydrobenzoyl-CoA; 2,6-Dihydroxybenzoate; cis-4-Hydroxycyclohexane-1-carboxylate; 4-Oxocyclohex-2-ene-1-carboxylate; 4-Oxocyclohex-2,5-dienecarboxylate

## Related pathways
* Glycolysis / Gluconeogenesis; Citrate cycle (TCA cycle); Tyrosine metabolism; Phenylalanine metabolism; Chlorocyclohexane and chlorobenzene degradation; Aminobenzoate degradation; Folate biosynthesis
